Path2Models BMID000000142751: Glycolysis / Gluconeogenesis
Organism: Bacillus subtilis subsp. subtilis str. BSP1
42 reactions and 45 genes.
The model assigns no subsystems; reactions are grouped by the KEGG pathway of their KEGG reaction, so a group may be only a fragment of its pathway. Arrows are two-way because the pipeline did not curate directions.

1. D-fructose-1,6-bisphosphate D-glyceraldehyde-3-phosphate-lyase (glycerone-phosphate-forming), EC 4.1.2.13
   D-fructofuranose 1,6-bisphosphate(4-) <-> D-glyceraldehyde 3-phosphate + glycerone phosphate  (intracellular)
   Genes: A7A1_2730

2. D-glyceraldehyde-3-phosphate:NAD+ oxidoreductase (phosphorylating), EC 1.2.1.12, 1.2.1.13, 1.2.1.59
   H(+) + NADH(2-) + 3-phosphonato-D-glyceroyl phosphate(4-) <-> D-glyceraldehyde 3-phosphate + NAD(+) + phosphate  (intracellular)
   Genes: A7A1_2613 or A7A1_3145

3. D-glyceraldehyde-3-phosphate aldose-ketose-isomerase, EC 5.3.1.1
   glycerone phosphate <-> D-glyceraldehyde 3-phosphate  (intracellular)
   Genes: A7A1_2611

4. D-glyceraldehyde-3-phosphate:NADP+ oxidoreductase (phosphorylating), EC 1.2.1.13, 1.2.1.59
   H(+) + 3-phosphonato-D-glyceroyl phosphate(4-) + NADPH <-> NADP(+) + D-glyceraldehyde 3-phosphate + phosphate  (intracellular)
   Genes: A7A1_2613 or A7A1_3145

5. Ethanol:NADP+ oxidoreductase, EC 1.1.1.1, 1.1.1.184, 1.1.1.191, 1.1.1.2, 1.1.1.21, 1.1.1.215, 1.1.1.263, 1.1.1.265, 1.1.1.283, 1.1.1.71, 1.1.1.72, 1.1.1.79, 1.1.1.91
   H(+) + NADPH + acetaldehyde <-> ethanol + NADP(+)  (intracellular)
   Genes: A7A1_0338

6. ethanol:NAD+ oxidoreductase, EC 1.1.1.1, 1.1.1.6, 1.1.1.71, 1.1.1.78
   H(+) + NADH(2-) + acetaldehyde <-> ethanol + NAD(+)  (intracellular)
   Genes: A7A1_0338

7. ethanol:cytochrome c oxidoreductase, EC 1.1.2.8
   2 H(+) + 2 ferrocytochrome c + acetaldehyde <-> 2 ferricytochrome c + ethanol  (intracellular)
   Genes: A7A1_0338

8. ethanol:cytochrome c oxidoreductase, EC 1.1.2.7
   2 H(+) + 2 a reduced cytochrome cL + acetaldehyde <-> ethanol + 2 Cytochrome cL  (intracellular)
   Genes: A7A1_0338

9. (S)-Lactate:NAD+ oxidoreductase, EC 1.1.1.27
   H(+) + NADH(2-) + pyruvate <-> (S)-lactate + NAD(+)  (intracellular)
   Genes: A7A1_1893

10. enzyme N6-(dihydrolipoyl)lysine:NAD+ oxidoreductase, EC 1.8.1.4
   H(+) + NADH(2-) + Enzyme N6-(lipoyl)lysine <-> dihydrolipoylprotein + NAD(+)  (intracellular)
   Genes: A7A1_0566 or A7A1_0608 or A7A1_3637 or A7A1_2806 or A7A1_2807 or A7A1_3638 or A7A1_3639 or A7A1_3640 or A7A1_0567 or A7A1_0568 or A7A1_0569 or A7A1_0609 or A7A1_0610 or A7A1_0611

11. acetyl-CoA:enzyme N6-(dihydrolipoyl)lysine S-acetyltransferase, EC 2.3.1.12
   dihydrolipoylprotein + acetyl-CoA(4-) <-> CoA + [Dihydrolipoyllysine-residue acetyltransferase] S-acetyldihydrolipoyllysine  (intracellular)
   Genes: A7A1_0567 or A7A1_0609 or A7A1_0566 or A7A1_0568 or A7A1_0569 or A7A1_0608 or A7A1_0610 or A7A1_0611 or A7A1_3637

12. R03270, EC 1.2.4.1
   H(+) + [Dihydrolipoyllysine-residue acetyltransferase] S-acetyldihydrolipoyllysine + Thiamine diphosphate <-> 2-Hydroxyethyl-ThPP + Enzyme N6-(lipoyl)lysine  (intracellular)
   Genes: A7A1_0568 or A7A1_0569 or A7A1_0610 or A7A1_0611 or A7A1_0566 or A7A1_0567 or A7A1_0608 or A7A1_0609 or A7A1_3637

13. pyruvate:thiamin diphosphate acetaldehydetransferase (decarboxylating), EC 1.2.4.1, 2.2.1.6, 4.1.1.1
   H(+) + H(+) + pyruvate + Thiamine diphosphate <-> CO(2) + 2-Hydroxyethyl-ThPP  (intracellular)
   Genes: A7A1_0568 or A7A1_0569 or A7A1_0610 or A7A1_0611 or A7A1_1116 or A7A1_1590 or A7A1_1591 or A7A1_0566 or A7A1_0567 or A7A1_0608 or A7A1_0609 or A7A1_3637

14. ATP:oxaloacetate carboxy-lyase (transphosphorylating;phosphoenolpyruvate-forming), EC 4.1.1.49
   CO(2) + ADP + phosphoenolpyruvate <-> ATP + oxaloacetate  (intracellular)
   Genes: A7A1_2178

15. GTP:oxaloacetate carboxy-lyase (adding GTP;phosphoenolpyruvate-forming), EC 4.1.1.32
   H(+) + oxaloacetate + GTP <-> CO(2) + GDP(2-) + phosphoenolpyruvate  (intracellular)
   Genes: A7A1_2178

16. pyruvate:ferredoxin 2-oxidoreductase (CoA-acetylating), EC 1.2.7.-, 1.2.7.1
   H(+) + CO(2) + reduced ferredoxin + acetyl-CoA(4-) <-> CoA + oxidized ferredoxin + pyruvate  (intracellular)
   Genes: A7A1_0566 or A7A1_0567 or A7A1_0568 or A7A1_0569 or A7A1_0608 or A7A1_0609 or A7A1_0610 or A7A1_0611 or A7A1_3637

17. ATP:pyruvate 2-O-phosphotransferase, EC 2.7.1.40
   pyruvate + ATP <-> H(+) + ADP + phosphoenolpyruvate  (intracellular)
   Genes: A7A1_0763 or A7A1_2962 or A7A1_1208 or A7A1_2755

18. 2-phospho-D-glycerate hydro-lyase (phosphoenolpyruvate-forming), EC 4.2.1.11
   H2O + phosphoenolpyruvate <-> 2-phospho-D-glycerate  (intracellular)
   Genes: A7A1_2609

19. 2-Phospho-D-glycerate 2,3-phosphomutase, EC 5.4.2.1, 5.4.2.4
   3-phospho-D-glycerate <-> 2-phospho-D-glycerate  (intracellular)
   Genes: A7A1_2610

20. ITP:oxaloacetate carboxy-lyase (adding ITP; phosphoenolpyruvate-forming), EC 4.1.1.32, 4.1.1.49
   H(+) + CO(2) + phosphoenolpyruvate + IDP <-> ITP(3-) + oxaloacetate  (intracellular)
   Genes: A7A1_2178

21. ATP:D-fructose-6-phosphate 1-phosphotransferase, EC 2.7.1.11
   H(+) + D-fructofuranose 1,6-bisphosphate(4-) + ADP <-> ATP + beta-D-fructofuranose 6-phosphate(2-)  (intracellular)
   Genes: A7A1_0762 or A7A1_2733

22. D-Fructose-1,6-bisphosphate 1-phosphohydrolase, EC 3.1.3.11
   H2O + D-fructofuranose 1,6-bisphosphate(4-) <-> beta-D-fructofuranose 6-phosphate(2-) + phosphate  (intracellular)
   Genes: A7A1_2733 or A7A1_0762

23. alpha-D-Glucose 6-phosphate ketol-isomerase, EC 5.3.1.9
   beta-D-fructofuranose 6-phosphate(2-) <-> alpha-D-glucose 6-phosphate(2-)  (intracellular)
   Genes: A7A1_2247

24. Protein-N(pai)-phosphohistidine:sugar N(pai)-phosphotransferase, EC 2.7.1.69
   2 H(+) + alpha-D-glucose 6-phosphate(2-) + Protein histidine <-> D-glucopyranose + Protein N(pi)-phospho-L-histidine  (intracellular)
   Genes: A7A1_2912

25. Protein-N(pai)-phosphohistidine:sugar N(pai)-phosphotransferase, EC 2.7.1.69
   2 H(+) + arbutin 6-phosphate + Protein histidine <-> hydroquinone O-beta-D-glucopyranoside + Protein N(pi)-phospho-L-histidine  (intracellular)
   Genes: A7A1_0598 or A7A1_2912

26. Protein-N(pai)-phosphohistidine:sugar N(pai)-phosphotransferase, EC 2.7.1.69
   2 H(+) + salicin-6-phosphate + Protein histidine <-> salicin + Protein N(pi)-phospho-L-histidine  (intracellular)
   Genes: A7A1_2912

27. alpha-D-Glucose 1-phosphate 1,6-phosphomutase, EC 5.4.2.10, 5.4.2.2, 5.4.2.5, 5.4.2.6, 5.4.2.8
   alpha-D-glucose 6-phosphate(2-) <-> alpha-D-glucose 1-phosphate(2-)  (intracellular)
   Genes: A7A1_3796

28. alpha-D-Glucose 6-phosphate ketol-isomerase, EC 5.1.3.15, 5.3.1.9
   alpha-D-glucose 6-phosphate(2-) <-> beta-D-glucose 6-phosphate(2-)  (intracellular)
   Genes: A7A1_2247

29. D-glucose-6-phosphate aldose-ketose-isomerase, EC 5.3.1.9
   beta-D-fructofuranose 6-phosphate(2-) <-> beta-D-glucose 6-phosphate(2-)  (intracellular)
   Genes: A7A1_2247

30. ATP:beta-D-glucose 6-phosphotransferase, EC 2.7.1.1, 2.7.1.2
   H(+) + beta-D-glucose 6-phosphate(2-) + ADP <-> beta-D-glucose + ATP  (intracellular)
   Genes: A7A1_3556

31. Polyphosphate:D-glucose 6-phosphotransferase, EC 2.7.1.63
   beta-D-glucose + an oligophosphate <-> an oligophosphate + beta-D-glucose 6-phosphate(2-)  (intracellular)
   Genes: A7A1_3556

32. Polyphosphate:D-glucose 6-phosphotransferase, EC 2.7.1.63
   an oligophosphate + alpha-D-glucose <-> an oligophosphate + alpha-D-glucose 6-phosphate(2-)  (intracellular)
   Genes: A7A1_3556

33. ATP:alpha-D-glucose 6-phosphotransferase, EC 2.7.1.1, 2.7.1.2
   H(+) + alpha-D-glucose 6-phosphate(2-) + ADP <-> ATP + alpha-D-glucose  (intracellular)
   Genes: A7A1_3556

34. alpha-D-Glucose 6-phosphate phosphohydrolase, EC 3.1.3.9
   H2O + alpha-D-glucose 6-phosphate(2-) <-> phosphate + alpha-D-glucose  (intracellular)
   Genes: A7A1_3556

35. ADP:D-glucose 6-phosphotransferase, EC 2.7.1.147
   H(+) + AMP + alpha-D-glucose 6-phosphate(2-) <-> ADP + alpha-D-glucose  (intracellular)
   Genes: A7A1_3556

36. Arbutin 6-phosphate glucohydrolase, EC 3.2.1.86
   H2O + arbutin 6-phosphate <-> hydroquinone + beta-D-glucose 6-phosphate(2-)  (intracellular)
   Genes: A7A1_1388 or A7A1_1856 or A7A1_2006 or A7A1_2071 or A7A1_2763

37. Salicin 6-phosphate glucohydrolase, EC 3.2.1.86
   H2O + salicin-6-phosphate <-> salicyl alcohol + beta-D-glucose 6-phosphate(2-)  (intracellular)
   Genes: A7A1_1388 or A7A1_1856 or A7A1_2006 or A7A1_2071 or A7A1_2763

38. ADP:D-glucose 6-phosphotransferase, EC 2.7.1.147
   H(+) + AMP + beta-D-glucose 6-phosphate(2-) <-> beta-D-glucose + ADP  (intracellular)
   Genes: A7A1_3556

39. ADP:D-fructose-6-phosphate 1-phosphotransferase, EC 2.7.1.146
   H(+) + AMP + D-fructofuranose 1,6-bisphosphate(4-) <-> ADP + beta-D-fructofuranose 6-phosphate(2-)  (intracellular)
   Genes: A7A1_0762 or A7A1_2733

40. ATP:3-phospho-D-glycerate 1-phosphotransferase, EC 2.7.2.3
   3-phosphonato-D-glyceroyl phosphate(4-) + ADP <-> 3-phospho-D-glycerate + ATP  (intracellular)
   Genes: A7A1_2612

41. Acetate:CoA ligase (AMP-forming), EC 6.2.1.1
   diphosphate(3-) + AMP + acetyl-CoA(4-) <-> CoA + acetate + ATP  (intracellular)
   Genes: A7A1_0724 or A7A1_1704

42. Acetate:CoA ligase (ADP-forming), EC 6.2.1.13
   CoA + acetate + ATP <-> acetyl-CoA(4-) + ADP + phosphate  (intracellular)
   Genes: A7A1_0724 or A7A1_1704

Genes: A7A1_2730, A7A1_0338, A7A1_0568, A7A1_0569, A7A1_0610, A7A1_0611, A7A1_1116, A7A1_1590, A7A1_1591, A7A1_0566, A7A1_0567, A7A1_0608, A7A1_0609, A7A1_3637, A7A1_1893, A7A1_0763, A7A1_2962, A7A1_1208, A7A1_2755, A7A1_2609, A7A1_2610, A7A1_2613, A7A1_3145, A7A1_2611, A7A1_0762, A7A1_2733, A7A1_2912, A7A1_2247, A7A1_3796, A7A1_3556, A7A1_2806, A7A1_2807, A7A1_3638, A7A1_3639, A7A1_3640, A7A1_2612, A7A1_0598, A7A1_1388, A7A1_1856, A7A1_2006, A7A1_2071, A7A1_2763, A7A1_2178, A7A1_0724, A7A1_1704